876091.0 (lanl/friendlyNets): genome-scale metabolic model of uncultured Oscillibacter sp.
File 876091.0.xml in the GitHub repository lanl/friendlyNets.

The model has 951 reactions, 929 metabolites and 643 genes. Metabolites by compartment: cytosol 842, extracellular space 87.
The model file names no subsystems; reactions are grouped by the subsystem or pathway that their identifiers have in BiGG, VMH, KEGG or MetaCyc, so a group may be only a fragment of its pathway.

Subsystems (reactions, genes):
- Reactions with no subsystem: 209, 172
- Transport: 100, 114
- Exchange and demand reactions: 90, 0
- Purine metabolism: 65, 53
- Pyrimidine metabolism: 61, 43
- Fatty acid biosynthesis: 23, 11
- Glycine, serine and threonine metabolism: 17, 24
- Cysteine and methionine metabolism: 16, 18
- Glycolysis / Gluconeogenesis: 14, 18
- Arginine and proline metabolism: 14, 16
- Alanine, aspartate and glutamate metabolism: 13, 28
- Porphyrin and chlorophyll metabolism: 13, 2
- Terpenoid backbone biosynthesis: 13, 7
- Lysine biosynthesis: 12, 11
- Pentose phosphate pathway: 12, 11
- Fatty acid elongation: 12, 2
- Phenylalanine, tyrosine and tryptophan biosynthesis: 12, 8
- Nicotinate and nicotinamide metabolism: 12, 12
- Ubiquinone and other terpenoid-quinone biosynthesis: 11, 6
- Histidine metabolism: 10, 10
- Amino sugar and nucleotide sugar metabolism: 10, 11
- Riboflavin metabolism: 9, 5
- Valine, leucine and isoleucine biosynthesis: 9, 9
- One carbon pool by folate: 9, 6
- biotin biosynthesis I: 9, 5
- Citrate cycle (TCA cycle): 8, 11
- Pantothenate and CoA biosynthesis: 8, 8
- Thiamine metabolism: 8, 6
- Peptidoglycan biosynthesis: 7, 5
- Starch and sucrose metabolism: 6, 5
- Valine, leucine and isoleucine degradation: 6, 3
- Biotin metabolism: 6, 1
- Glyoxylate and dicarboxylate metabolism: 5, 8
- Glycerophospholipid metabolism: 5, 2
- Pyruvate metabolism: 5, 5
- Vitamin B6 metabolism: 5, 3
- Methane metabolism: 4, 3
- Propanoate metabolism: 4, 7
- Butanoate metabolism: 4, 4
- molybdenum cofactor biosynthesis: 4, 4
- superpathway of chorismate metabolism: 3, 1
- Fatty Acid Degradation: 3, 2
- Carbon fixation in photosynthetic organisms: 3, 6
- Pentose and glucuronate interconversions: 3, 4
- D-Glutamine and D-glutamate metabolism: 3, 3
- Sulfur metabolism: 3, 3
- ubiquinol-8 biosynthesis (eukaryotic): 3, 0
- Benzoate degradation: 2, 4
- Taurine and hypotaurine metabolism: 2, 2
- Phosphonate and phosphinate metabolism: 2, 2
- Streptomycin biosynthesis: 2, 4
- Folate biosynthesis: 2, 3
- Lipoic acid metabolism: 2, 1
- Nitrogen metabolism: 2, 1
- Inositol phosphate metabolism: 2, 5
- Fructose and mannose metabolism: 2, 3
- adenosylcobalamin biosynthesis II (aerobic): 2, 1
- D-Alanine metabolism: 2, 4
- Ascorbate and aldarate metabolism: 2, 1
- Glycerolipid metabolism: 2, 2
- bis(guanylyl molybdenum cofactor) biosynthesis: 2, 1
- L-methionine biosynthesis I: 2, 0
- sulfide oxidation III (persulfide dioxygenase): 2, 0
- (aminomethyl)phosphonate degradation: 1, 1
- 2-deoxy-D-glucose 6-phosphate degradation: 1, 1
- poly(ribitol phosphate) wall teichoic acid biosynthesis I (B. subtilis): 1, 1
- L-lysine biosynthesis I: 1, 2
- Galactose metabolism: 1, 1
- superoxide radicals degradation: 1, 1
- rubber biosynthesis: 1, 1
- glycerol degradation V: 1, 1
- Glutathione metabolism: 1, 3
- Tyrosine metabolism: 1, 2
- superpathway of methylglyoxal degradation: 1, 1
- aerobic respiration I (cytochrome c): 1, 1
- acetoin degradation: 1, 3
- ophiobolin F biosynthesis: 1, 1
- Synthesis and degradation of ketone bodies: 1, 1
- enterobacterial common antigen biosynthesis: 1, 1
- Selenocompound metabolism: 1, 1
- Aminobenzoate degradation: 1, 1
- Lipopolysaccharide biosynthesis: 1, 2
- 9-decynoate biosynthesis: 1, 2
- sedoheptulose bisphosphate bypass: 1, 1
- Phenylalanine metabolism: 1, 6
- thiamine diphosphate biosynthesis I (E. coli): 1, 1
- base-degraded thiamine salvage: 1, 1
- cytidylyl molybdenum cofactor biosynthesis: 1, 1
- guanylyl molybdenum cofactor biosynthesis: 1, 1
- pyruvate fermentation to acetate and lactate I: 1, 2
- methylerythritol phosphate pathway I: 1, 1
- glycogen degradation I: 1, 1
- Lysine degradation: 1, 0
- Tryptophan metabolism: 1, 0
- L-lysine degradation VII: 1, 0
- pyridoxal 5'-phosphate biosynthesis II: 1, 0
- L-histidine degradation V: 1, 0
- mixed acid fermentation: 1, 0
- L-cysteine degradation II: 1, 0
- sulfur oxidation II (Fe+3-dependent): 1, 0
- ATP biosynthesis: 1, 0

Biomass reaction biomass: 0.00719528 Siroheme + 0.00719528 Calomide + 0.00719528 Mn2+ + 0.0544956 L-Tryptophan + 0.00309563 glycerol teichoic acid (n=45), linked, unsubstituted + 0.0251172 Phosphatidylglycerol dioctadecanoyl + 0.00719528 Sulfate + 0.00309563 Stearoyllipoteichoic acid (n=24), linked, glucose substituted + 0.0251172 phosphatidylethanolamine dioctadecanoyl + 0.00719528 Heme + 0.0251172 Stearoylcardiolipin (B. subtilis) + 0.00309563 glycerol teichoic acid (n=45), linked, D-ala substituted + 0.00309563 tcam + 0.00719528 Ca2+ + 0.00309563 Stearoyllipoteichoic acid (n=24), linked, D-alanine substituted + 0.00719528 Cl- + 0.00719528 5-Methyltetrahydrofolate + 0.00309563 glycerol teichoic acid (n=45), linked, glucose substituted + 0.0116907 dGTP + 0.00719528 S-Adenosyl-L-methionine + 0.409331 Glycine + 0.176189 L-Phenylalanine + RNA transcription + Protein biosynthesis + 0.161028 L-Proline + 0.00719528 Tetrahydrofolate + 0.00719528 FAD + 0.0151845 TTP + 0.0424026 GTP + 0.11104 L-Tyrosine + 0.186842 L-Threonine + 0.00309563 Stearoyllipoteichoic acid (n=24), linked, unsubstituted + 0.267561 L-Alanine + 0.0261242 CTP + 0.261005 L-Glutamine + 41.2914 ATP + 0.00719528 NADP + 0.056954 L-Cysteine + 0.00719528 Fe2+ + 0.00719528 BIOT + 0.193398 L-Arginine + 0.00719528 Putrescine + 0.34746 L-Leucine + 0.00719528 UDP-N-acetylglucosamine + 0.00719528 CoA + 0.00719528 ACP + 0.00719528 Spermidine + 0.00309563 Stearoyllipoteichoic acid (n=24), linked, N-acetyl-D-glucosamine + 0.148326 L-Aspartate + 0.00719528 TPP + 0.00719528 Mg + 0.00309563 Bactoprenyl diphosphate + 0.00719528 NAD + DNA replication + 0.261005 L-Glutamate + 0.00309563 Peptidoglycan polymer (n subunits) + 0.0151845 dATP + 0.00719528 FMN + 0.00719528 K+ + 0.216753 L-Serine + 0.00719528 GSH + 0.00719528 Zn2+ + 0.00719528 Menaquinone 8 + 0.307716 L-Valine + 0.148326 L-Asparagine + 41.257 H+ + 0.0819482 L-Histidine + 0.113498 L-Methionine + 0.0116907 dCTP + 0.00719528 Riboflavin + 0.270429 L-Isoleucine + 0.0282247 UTP + 0.00719528 fe3 + 0.323695 L-Lysine + 0.00719528 10-Formyltetrahydrofolate + 0.00719528 Ubiquinone-8 + 0.00719528 Co2+ + 0.00719528 Cu2+ + 0.00719528 Pyridoxal phosphate + 0.00719528 2-Demethylmenaquinone 8 => 0.00719528 Cobinamide + 0.00719528 apo-ACP + 0.00719528 Dimethylbenzimidazole + Biomass + 41.2498 Phosphate + 41.257 ADP + 0.0123825 Peptidoglycan polymer (n-1 subunits) + 45.354 H2O + 0.184897 PPi